One subsystem of Latilactobacillus_sakei_ELA214065_testmultiplegenomes (TheMEMOLab/SalmonMicrobialGenomeAtlas_SMGA), a genome-scale metabolic model of Latilactobacillus sakei: 7 reactions and 9 genes.

1. aspartase racemase, EC 5.1.1.13
   D-aspartate ⇌ L-aspartate  (cytosol)
   Genes: Latilactobacillus_sakei_ELA214065__testmultiplegenomes.RAST.CDS.1727

2. Asparagine Synthase (Glutamine-Hydrolysing), EC 6.3.5.4
   L-aspartate + ATP + L-glutamine + Water → AMP + L-asparagine + L-glutamate + proton + Diphosphate  (cytosol)
   Genes: Latilactobacillus_sakei_ELA214065__testmultiplegenomes.RAST.CDS.1609 or Latilactobacillus_sakei_ELA214065__testmultiplegenomes.RAST.CDS.1021

3. L-Asparagine Amidohydrolase / Cyanoamino Acid Metabolism / Nitrogen Metabolism Ec:3.5.1.1 Ec:3.5.1.38
   L-asparagine + Water → L-aspartate + Ammonium  (cytosol)
   Genes: Latilactobacillus_sakei_ELA214065__testmultiplegenomes.RAST.CDS.1068

4. L-aspartate 4-carboxy-lyase (L-alanine-forming), EC 4.1.1.12
   L-aspartate + proton ⇌ L-alanine + Carbon dioxide  (cytosol)
   Genes: Latilactobacillus_sakei_ELA214065__testmultiplegenomes.RAST.CDS.489

5. Alanine Racemase, EC 5.1.1.1
   L-alanine ⇌ D-alanine  (cytosol)
   Genes: Latilactobacillus_sakei_ELA214065__testmultiplegenomes.RAST.CDS.324 or Latilactobacillus_sakei_ELA214065__testmultiplegenomes.RAST.CDS.1727

6. D-alanine--D-alanine ligase (EC 6.3.2.4)
   2 D-alanine + ATP → ADP + D-Alanyl-D-alanine + proton + hydrogenphosphate  (cytosol)
   Genes: Latilactobacillus_sakei_ELA214065__testmultiplegenomes.RAST.CDS.1775

7. Aspartate Transaminase, EC 2.6.1.1
   2-Oxoglutarate + L-aspartate ⇌ L-glutamate + Oxaloacetate  (cytosol)
   Genes: Latilactobacillus_sakei_ELA214065__testmultiplegenomes.RAST.CDS.1094 or Latilactobacillus_sakei_ELA214065__testmultiplegenomes.RAST.CDS.1358

Genes: Latilactobacillus_sakei_ELA214065__testmultiplegenomes.RAST.CDS.1775, Latilactobacillus_sakei_ELA214065__testmultiplegenomes.RAST.CDS.324, Latilactobacillus_sakei_ELA214065__testmultiplegenomes.RAST.CDS.1727, Latilactobacillus_sakei_ELA214065__testmultiplegenomes.RAST.CDS.1609, Latilactobacillus_sakei_ELA214065__testmultiplegenomes.RAST.CDS.1021, Latilactobacillus_sakei_ELA214065__testmultiplegenomes.RAST.CDS.489, Latilactobacillus_sakei_ELA214065__testmultiplegenomes.RAST.CDS.1094, Latilactobacillus_sakei_ELA214065__testmultiplegenomes.RAST.CDS.1358, Latilactobacillus_sakei_ELA214065__testmultiplegenomes.RAST.CDS.1068

Subsystem: Alanine and aspartate metabolism